EL (cumbof/muODE): (R)-cysteate degradation
Organism: an organism or community that the file does not name
7 reactions and 3 genes.

- 2-Oxoglutarate + L-Aspartate <=> Oxaloacetate + L-Glutamate in the cytosol. L-Aspartate:2-oxoglutarate aminotransferase (EC 2.6.1.1, 2.6.1.57, 2.6.1.27), encoded by CP001726_1_190 or CP001726_1_2134 or CP001726_1_382.
- 2-Oxoglutarate + L-Phenylalanine <=> L-Glutamate + Phenylpyruvate in the cytosol. L-Phenylalanine:2-oxoglutarate aminotransferase (EC 2.6.1.1, 2.6.1.57, 2.6.1.27), encoded by CP001726_1_190 or CP001726_1_2134 or CP001726_1_382.
- 2-Oxoglutarate + L-Tyrosine <=> L-Glutamate + p-hydroxyphenylpyruvate in the cytosol. L-Tyrosine:2-oxoglutarate aminotransferase (EC 2.6.1.1, 2.6.1.57, 2.6.1.27), encoded by CP001726_1_190 or CP001726_1_2134 or CP001726_1_382.
- 2-Oxoglutarate + L-Cysteine <=> L-Glutamate + Mercaptopyruvate in the cytosol. L-Cysteine:2-oxoglutarate aminotransferase (EC 2.6.1.1, 2.6.1.57, 2.6.1.27), encoded by CP001726_1_190 or CP001726_1_2134 or CP001726_1_382.
- 2-Oxoglutarate + L-Cysteate <=> L-Glutamate + 3-Sulfopyruvate in the cytosol. L-Cysteate:2-oxoglutarate aminotransferase (EC 2.6.1.1, 2.6.1.57, 2.6.1.27), encoded by CP001726_1_190 or CP001726_1_2134 or CP001726_1_382.
- 2-Oxoglutarate + 3-Sulfinoalanine <=> L-Glutamate + 3-Sulfinopyruvate in the cytosol. 3-Sulfino-L-alanine:2-oxoglutarate aminotransferase (EC 2.6.1.1, 2.6.1.57, 2.6.1.27), encoded by CP001726_1_190 or CP001726_1_2134 or CP001726_1_382.
- 2-Oxoglutarate + (2S,4R)-2-amino-4-hydroxypentanedioate <=> L-Glutamate + (2R)-2-hydroxy-4-oxopentanedioate in the cytosol. L-erythro-4-Hydroxyglutamate:2-oxoglutarate aminotransferase (EC 2.6.1.1, 2.6.1.57, 2.6.1.27), encoded by CP001726_1_190 or CP001726_1_2134 or CP001726_1_382.

Genes: CP001726_1_190, CP001726_1_2134, CP001726_1_382